Phenylalanine metabolism in Escherichia coli 2862600
Subsystem of AGORA2 Escherichia coli 2862600, a genome-scale metabolic model of Escherichia coli 2862600, version 2.01. It holds 34 reactions and 38 genes.

1. 3-hydroxycinnamate hydroxylase, EC 1.14.13.-
   3-hydroxycinnamic acid + H+ + NADH + O2 -> 2,3-dihydroxicinnamic acid + H2O + NAD+  (cytosol)
   Genes: EC2862600_RS02965

2. 2,3-dihydroxycinnamate 1,2-dioxygenase, EC 1.13.11.16
   2,3-dihydroxicinnamic acid + O2 -> H+ + 2-hydroxy-6-ketononatrienedioate  (cytosol)
   Genes: EC2862600_RS02970

3. 2-hydroxy-6-ketononotrienedioate hydrolase, EC 3.7.1.14
   H2O + 2-hydroxy-6-ketononatrienedioate -> Fumarate + H+ + 2-Oxopent-4-enoate  (cytosol)
   Genes: EC2862600_RS02975

4. 2-oxopent-4-enoate hydratase, EC 4.2.1.80
   H2O + 2-Oxopent-4-enoate -> 4-Hydroxy-2-oxopentanoate  (cytosol)
   Genes: WP_000160710.1 or EC2862600_RS02980

5. 4-hydroxy-2-oxopentanoate aldolase, EC 4.1.3.39
   4-Hydroxy-2-oxopentanoate -> Acetaldehyde + Pyruvate  (cytosol)
   Genes: (WP_001013494.1 or EC2862600_RS02990) or (WP_001013494.1 or EC2862600_RS02990)

6. 3-(3-hydroxy-phenyl)propionate hydroxylase, EC 1.14.13.-
   3-(3-hydroxy-phenyl)propionate + H+ + NADH + O2 -> 3-(2,3-Dihydroxyphenyl)propanoate + H2O + NAD+  (cytosol)
   Genes: EC2862600_RS02965

7. 2,3-dihydroxypheylpropionate 1,2-dioxygenase, EC 1.13.11.16
   3-(2,3-Dihydroxyphenyl)propanoate + O2 -> H+ + 2-Hydroxy-6-oxonona-2,4-diene-1,9-dioate  (cytosol)
   Genes: EC2862600_RS02970

8. 2-hydroxy-6-ketonona-2,4-dienedioic acid hydrolase, EC 3.7.1.-
   H2O + 2-Hydroxy-6-oxonona-2,4-diene-1,9-dioate -> H+ + 2-Oxopent-4-enoate + Succinate  (cytosol)
   Genes: EC2862600_RS02975

9. Cinnamate dioxygenase, EC 1.14.12.19, 1.14.12.-
   trans-Cinnamate + H+ + NADH + O2 -> cis-3-(3-carboxyethenyl)-3,5-cyclohexadiene-1,2-diol + NAD+  (cytosol)
   Genes: EC2862600_RS14675 or EC2862600_RS14680

10. 2,3-dihydroxycinnamate dehydrogenase, EC 1.3.1.87
   cis-3-(3-carboxyethenyl)-3,5-cyclohexadiene-1,2-diol + NAD+ -> 2,3-dihydroxicinnamic acid + H+ + NADH  (cytosol)
   Genes: EC2862600_RS14690

11. 3-deoxy-D-arabino-heptulosonate 7-phosphate synthetase, EC 4.1.2.15
   D-Erythrose 4-phosphate + H2O + Phosphoenolpyruvate -> 2-Dehydro-3-deoxy-D-arabino-heptonate 7-phosphate + phosphate  (cytosol)
   Genes: (EC2862600_RS05145 or EC2862600_RS15010 or EC2862600_RS10155) and unknown genes

12. 3-dehydroquinate synthase, EC 4.2.3.4
   2-Dehydro-3-deoxy-D-arabino-heptonate 7-phosphate -> 3-Dehydroquinate + phosphate  (cytosol)
   Genes: EC2862600_RS19880 or WP_001401226.1

13. 3-dehydroquinate dehydratase, irreversible, EC 4.2.1.10
   3-Dehydroquinate -> 3-Dehydroshikimate + H2O  (cytosol)
   Genes: EC2862600_RS10090

14. shikimate dehydrogenase, EC 1.1.1.25
   3-Dehydroshikimate + H+ + NADPH <-> NADP+ + Shikimate  (cytosol)
   Genes: EC2862600_RS00755 or EC2862600_RS10085 or WP_001400407.1

15. shikimate:NAD+ 3-oxidoreductase
   NAD+ + Shikimate <-> 3-Dehydroshikimate + H+ + NADH  (cytosol)
   Genes: WP_001400407.1

16. shikimate kinase, EC 2.7.1.71
   ATP + Shikimate -> ADP + H+ + Shikimate 5-phosphate  (cytosol)
   Genes: 1116024.3.3923_1.peg

17. 3-phosphoshikimate 1-carboxyvinyltransferase, EC 2.5.1.19
   Phosphoenolpyruvate + Shikimate 5-phosphate <-> 5-O-(1-Carboxyvinyl)-3-phosphoshikimate + phosphate  (cytosol)
   Genes: 1116024.3.1211_6.peg

18. chorismate synthase, EC 4.2.3.5
   5-O-(1-Carboxyvinyl)-3-phosphoshikimate -> chorismate + phosphate  (cytosol)
   Genes: 1116024.3.2695.peg

19. chorismate mutase, EC 5.4.99.5
   chorismate -> Prephenate  (cytosol)
   Genes: 1116024.3.2949_10_13.peg or 1116024.3.2950_10_23.peg or 1116024.3.718_10.peg

20. L-arogenate aminotransferase
   L-Arogenate + 2-Oxoglutarate <-> L-glutamate + Prephenate  (cytosol)
   Genes: WP_001301395.1 or EC2862600_RS18525

21. Phenylalanine Transaminase, EC 2.6.1.1, 2.6.1.42, 2.6.1.5, 2.6.1.57, 2.6.1.58, 2.6.1.9
   2-Oxoglutarate + L-phenylalanine <-> L-glutamate + keto-phenylpyruvate  (cytosol)
   Genes: 1116024.3.1231_21.peg or 1116024.3.2358_20.peg or 1116024.3.4642_16.peg or 1116024.3.4958_21.peg

22. Phenylpyruvate:Oxygen Oxidoreductase (Hydroxylating, Decarboxylating), EC 1.13.11.27
   O2 + keto-phenylpyruvate -> 2-Hydroxyphenylacetate + CO2  (cytosol)
   Genes: EC2862600_RS24480 or EC2862600_RS24480

23. L-arogenate:2-oxoglutarate aminotransferase, EC 2.6.1.57
   L-Arogenate + Oxaloacetate <-> L-aspartate + Prephenate  (cytosol)
   Genes: 1116024.3.1231_21.peg or 1116024.3.2358_20.peg or 1116024.3.4642_16.peg or 1116024.3.4958_21.peg

24. prephenate dehydratase, EC 4.2.1.51
   H+ + Prephenate -> CO2 + H2O + keto-phenylpyruvate  (cytosol)
   Genes: 1116024.3.2949_10_13.peg

25. L-quinate:NADP+ 3-oxidoreductase
   NADP+ + Quinate <-> 3-Dehydroquinate + H+ + NADPH  (cytosol)
   Genes: WP_001400407.1

26. Quinate:NAD+ 5-oxidoreductase
   NAD+ + Quinate <-> 3-Dehydroquinate + H+ + NADH  (cytosol)
   Genes: WP_001400407.1

27. Melilotate 3-monooxygenase, EC 1.14.13.4
   H+ + Melilotate + NADH + O2 -> 3-(2,3-Dihydroxyphenyl)propanoate + H2O + NAD+  (cytosol)
   Genes: EC2862600_RS02965

28. L-Phenylalanine Carboxy-Lyase, EC 4.1.1.28, 4.1.1.53
   H+ + L-phenylalanine -> CO2 + 2-phenylethanamine  (cytosol)
   Genes: WP_001005579.1 or EC2862600_RS23060

29. Phenylpropanoate Dioxygenase, EC 1.14.12.19
   H+ + NADH + O2 + Phenylpropanoate -> cis-3-(3-carboxyethyl)-3,5-cyclohexadiene-1,2-diol + NAD+  (cytosol)
   Genes: EC2862600_RS14675 or EC2862600_RS14680 or (EC2862600_RS14685 and EC2862600_RS14695)

30. 2,3-dihydroxyphenylpropionate dehydrogenase, EC 1.3.1.87
   cis-3-(3-carboxyethyl)-3,5-cyclohexadiene-1,2-diol + NAD+ -> 3-(2,3-Dihydroxyphenyl)propanoate + H+ + NADH  (cytosol)
   Genes: EC2862600_RS14690

31. Phenylacetaldehyde:NAD+ Oxidoreductase Phenylalanine Metabolism Styrene Degradation, EC 1.2.1.5
   H2O + NAD+ + phenylacetaldehyde -> 2 H+ + NADH + phenylacetate  (cytosol)
   Genes: EC2862600_RS08665

32. Phenylacetate Coenzyme A Ligase, EC 6.2.1.30
   ATP + CoA + phenylacetate -> AMP + phenylacetyl-CoA(4-) + Diphosphate  (cytosol)
   Genes: EC2862600_RS08755

33. predicted multicomponent oxygenase/reductase subunit for phenylacetic acid degradation, EC 1.14.13.149
   H2O + O2 + phenylacetyl-CoA(4-) -> cis-dihydrodiol derivative of phenylacetyl-CoA  (cytosol)

34. Beta-ketoadipyl-CoA thiolase, EC 2.3.1.16
   CoA + cis-dihydrodiol derivative of phenylacetyl-CoA + H2O -> Acetyl-CoA + 3-hydroxyadipyl-CoA  (cytosol)